One subsystem of Gut microbiome atlas model msp_0279, a genome-scale metabolic model of Cloacibacillus porcorum (metagenomic species pangenome msp_0279): 19 reactions.
The model file names no subsystems; reactions are grouped by the subsystem or pathway that their identifiers have in BiGG, VMH, KEGG or MetaCyc, so a group may be only a fragment of its pathway.

- UDP-glucose <-> UDP-galactose in the cytosol. UDPglucose 4-epimerase (EC 5.1.3.2), no gene assigned.
- H2O + Galactosylglycerol -> Glycerol + Galactose in the cytosol. Galactosylglycerol galactohydrolase (EC 3.2.1.22), no gene assigned.
- NADH + H+ + Galactose <-> NAD + Dulcose in the cytosol. D-Galactose:NAD+ 1-oxidoreductase (EC 1.1.1.21), no gene assigned.
- NADPH + H+ + Galactose <-> NADP + Dulcose in the cytosol. D-Galactose:NADP+ 1-oxidoreductase (EC 1.1.1.21), no gene assigned.
- H2O + Galactinol -> Galactose + L-Inositol in the cytosol. 1-alpha-D-Galactosyl-myo-inositol galactohydrolase (EC 3.2.1.22), no gene assigned.
- H2O + Epimelibiose -> Galactose + D-Mannose in the cytosol. Epimelibiose galactohydrolase (EC 3.2.1.22), no gene assigned.
- H2O + Melibiitol -> Galactose + Sorbitol in the cytosol. Melibiitol galactohydrolase (EC 3.2.1.22), no gene assigned.
- D-Galactonate -> H2O + 2-Dehydro-3-deoxy-D-galactonate in the cytosol. D-Galactonate hydro-lyase (EC 4.2.1.6), no gene assigned.
- ATP + D-Tagatose 6-phosphate -> ADP + D-Tagatose 1,6-biphosphate in the cytosol. ATP:D-tagatose-6-phosphate 1-phosphotransferase (EC 2.7.1.11, 2.7.1.144, 2.7.1.145, 2.7.1.56), no gene assigned.
- ITP + D-Tagatose 6-phosphate <-> IDP + D-Tagatose 1,6-biphosphate in the cytosol. ITP:D-Tagatose 6-phosphate 1-phosphotransferase (EC 2.7.1.11), no gene assigned.
- CTP + D-Tagatose 6-phosphate -> CDP + D-Tagatose 1,6-biphosphate in the cytosol. CTP:D-Tagatose 6-phosphate 1-phosphotransferase (EC 2.7.1.11), no gene assigned.
- UTP + D-Tagatose 6-phosphate -> UDP + D-Tagatose 1,6-biphosphate in the cytosol. UTP:D-Tagatose 6-phosphate 1-phosphotransferase (EC 2.7.1.11), no gene assigned.
- H2O + Stachyose -> Galactose + Melitose in the cytosol. a-galactosidase (stachyose) (EC 3.2.1.22), no gene assigned.
- H2O + Melitose -> Sucrose + Galactose in the cytosol. Raffinose galactohydrolase (EC 3.2.1.22), no gene assigned.
- H2O + Sucrose -> D-Glucose + D-Fructose in the cytosol. alpha-D-Glucoside glucohydrolase (EC 3.2.1.20, 3.2.1.26, 3.2.1.48), no gene assigned.
- H2O + Melitose -> D-Fructose + Melibiose in the cytosol. Raffinose fructohydrolase (EC 3.2.1.26), no gene assigned.
- H2O + Melibiose -> D-Glucose + Galactose in the cytosol. alpha-D-Glucoside glucohydrolase (EC 3.2.1.20, 3.2.1.22), no gene assigned.
- H2O + Stachyose -> D-Fructose + Manninotriose in the cytosol. Stachyose fructohydrolase (EC 3.2.1.26), no gene assigned.
- H2O + Manninotriose -> Galactose + Melibiose in the cytosol. rxn03838 (EC 3.2.1.22), no gene assigned.

Subsystem: Galactose metabolism